Riboflavin metabolism - Mycoplasma sp. SG1
KEGG pathway myp00740
Organism: Mycoplasma sp. SG1 (Prokaryotes > Bacteria > Mycoplasmatota > Mycoplasma)
Projected from a reference pathway through KEGG orthologs, so not all of it need apply to this organism.
Only part of this genome's gene assignments is listed here.
Class: Metabolism > Metabolism of cofactors and vitamins

## Reactions
* Riboflavin => FMN. ATP + Riboflavin <=> ADP + FMN (R00549, EC 2.7.1.26). Catalysed by riboflavin kinase / FMN adenylyltransferase: JRW51_02645.
* FMN => FAD. ATP + FMN <=> Diphosphate + FAD (R00161, EC 2.7.7.2). Catalysed by riboflavin kinase / FMN adenylyltransferase: JRW51_02645.
